S1_minglc_871_04-11-2021 (andreas-wagner-uzh/community-assembly-2022): Riboflavin metabolism
Organism: an organism or community that the file does not name
3 reactions.
The model file names no subsystems; reactions are grouped by the subsystem or pathway that their identifiers have in BiGG, VMH, KEGG or MetaCyc, so a group may be only a fragment of its pathway.

- 3 H2O + GTP => PPi + for + 25drapp in the cytosol. GTP 7,8-8,9-dihydrolase (pyrophosphate-forming), no gene assigned.
- H2O + 25drapp => NH3 + 5apru in the cytosol. 2,5-Diamino-6-hydroxy-4-(5-phosphoribosylamino)-pyrimidine, no gene assigned.
- ru5p-D => for + db4p in the cytosol. 3,4-Dihydroxy-2-butanone 4-phosphate synthase, no gene assigned.